AGORA2 Campylobacter jejuni subsp jejuni 2008 988: Inositol phosphate metabolism
Organism: Campylobacter jejuni subsp jejuni 2008 988
5 reactions and 6 genes.

1. 1-Phosphatidyl-1D-Myo-Inositol-3, 4-Bisphosphate 4-Phosphohydrolase (HMR_6549), EC 3.1.3.66
   H2O + 1-phosphatidyl-1D-myo-inositol 3,4-bisphosphate(5-) -> 1-phosphatidyl-1D-myo-inositol 3-phosphate(3-) + phosphate  (cytosol)
   Genes: CJE154_RS07275

2. Inositol-1, 4, 5-Trisphosphate 3-Kinase (MI145PK)
   ATP + 1D-myo-inositol 1,4,5-trisphosphate(6-) -> ADP + H+ + 1D-myo-inositol 1,3,4,5-tetrakisphosphate(8-)  (cytosol)
   Genes: CJE154_RS00015 or WP_002860774.1

3. Inositol-3, 4-Bisphosphate 4-Phosphatase (MI34PP), EC 3.1.3.66
   H2O + 1D-myo-Inositol 3,4-bisphosphate -> 1D-myo-inositol 3-phosphate(2-) + phosphate  (cytosol)
   Genes: CJE154_RS07275

4. myo-Inositol-hexakisphosphate 6-phosphohydrolase (MINOHPPH)
   H2O + myo-inositol hexakisphosphate(12-) <-> myo-inositol 1,3,4,5,6-pentakisphosphate(10-) + phosphate  (cytosol)
   Genes: CJE154_RS04275 or CJE154_RS05700

5. ATP:1-phosphatidyl-1D-myo-inositol-4-phosphate 5-phosphotransferase (PMIPPT)
   ATP + 1-phosphatidyl-1D-myo-inositol 4-phosphate(3-) <-> ADP + H+ + phosphatidylinositol 4,5-bisphosphate  (cytosol)
   Genes: WP_002868690.1

Genes: CJE154_RS07275, CJE154_RS00015, WP_002860774.1, CJE154_RS04275, CJE154_RS05700, WP_002868690.1